One subsystem of iECSP_1301 (pascalaldo/bigg_models_data), a genome-scale metabolic model of an organism or community that the file does not name: 9 reactions and 10 genes.

reaction | equation | compartment | EC | gene rule | PMID
Glycolaldehyde dehydrogenase | H2O + NAD+ + Glycolaldehyde => Glycolate + 2 H+ + NADH | cytosol | 1.2.1.21 | ECSP_1897 | -
Aminomethyltransferase | 5-Formyltetrahydrofolate + H+ => 5,10-Methenyltetrahydrofolate + H2O | cytosol | 2.1.2.10 | ECSP_3878 | -
methenyltetrahydrofolate cyclohydrolase | 5,10-Methenyltetrahydrofolate + H2O <=> H+ + 10-Formyltetrahydrofolate | cytosol | 1.5.1.15, 3.5.4.9 | ECSP_0603 | -
formyltetrahydrofolate deformylase | H2O + 10-Formyltetrahydrofolate => 5,6,7,8-Tetrahydrofolate + H+ + Formate | cytosol | 3.5.1.10 | ECSP_1624 | -
formate-tetrahydrofolate ligase | 5,6,7,8-Tetrahydrofolate + ATP + Formate => ADP + 10-Formyltetrahydrofolate + Phosphate | cytosol | 6.3.4.3 | - | -
Glycine Cleavage System | 5,6,7,8-Tetrahydrofolate + NAD+ + Glycine => 5,10-Methylenetetrahydrofolate + CO2 + Ammonium + NADH | cytosol | 1.4.4.2, 1.8.1.4, 2.1.2.10 | ECSP_3871 and ECSP_3870 and ECSP_3872 and ECSP_0117 | -
methylenetetrahydrofolate dehydrogenase (NADP) | 5,10-Methylenetetrahydrofolate + NADP+ <=> 5,10-Methenyltetrahydrofolate + NADPH | cytosol | 1.5.1.5 | ECSP_0603 | -
Tetrahydrofolate aminomethyltransferase | 5,10-Methenyltetrahydrofolate + H2O => 5-Formyltetrahydrofolate + H+ | cytosol | 2.1.2.10 | ECSP_3495 | -
5,10-methylenetetrahydrofolate reductase (NADH) | 5,10-Methylenetetrahydrofolate + NADH + 2 H+ => NAD+ + 5-Methyltetrahydrofolate | cytosol | 1.5.1.20 | ECSP_5011 | -

Subsystem: Folate Metabolism